Peptide metabolism in Mycobacterium abscessus 9808
Subsystem of AGORA2 Mycobacterium abscessus 9808, a genome-scale metabolic model of Mycobacterium abscessus 9808, version 2.01. It holds 18 reactions and 6 genes.
Reactions are grouped by the subsystem they have in other AGORA2 strains.

1. Hydrolysis of L-alanyl-L-aspartate (ALAASP1c), EC 3.4.11.23
   L-alanyl-L-aspartate + H2O <-> L-alanine + L-aspartate  (cytoplasm)
   Genes: D498_RS0124365 or D498_RS0120995 or D498_RS0104960 or D498_RS0114160 or D498_RS0118690 or D498_RS0112710

2. Hydrolysis of L-alanyl-L-glutamine (ALAGLN1c), EC 3.4.11.23
   L-alanyl-L-glutamine + H2O <-> L-alanine + L-glutamine  (cytoplasm)
   Genes: D498_RS0120995 or D498_RS0124365 or D498_RS0104960 or D498_RS0114160 or D498_RS0118690 or D498_RS0112710

3. Hydrolysis of L-alanyl-L-glutamate (ALAGLU1c), EC 3.4.11.23
   L-alanyl-L-glutamate + H2O <-> L-alanine + L-glutamate  (cytoplasm)
   Genes: D498_RS0120995 or D498_RS0124365 or D498_RS0104960 or D498_RS0114160 or D498_RS0118690 or D498_RS0112710

4. Hydrolysis of L-alanylglycine (ALAGLY1c), EC 3.4.11.23
   L-alanylglycine + H2O <-> L-alanine + Glycine  (cytoplasm)
   Genes: D498_RS0104960 or D498_RS0120995 or D498_RS0124365 or D498_RS0114160 or D498_RS0118690 or D498_RS0112710

5. Hydrolysis of L-alanyl-L-histidine (ALAHIS1c), EC 3.4.11.23
   L-alanyl-L-histidine + H2O <-> L-alanine + L-histidine  (cytoplasm)
   Genes: D498_RS0124365 or D498_RS0120995 or D498_RS0104960 or D498_RS0114160 or D498_RS0118690 or D498_RS0112710

6. Hydrolysis of L-alanyl-L-leucine (ALALEU1c), EC 3.4.11.23
   L-alanyl-L-leucine + H2O <-> L-alanine + L-leucine  (cytoplasm)
   Genes: D498_RS0124365 or D498_RS0120995 or D498_RS0104960 or D498_RS0114160 or D498_RS0118690 or D498_RS0112710

7. Hydrolysis of L-alanyl-L-threonine (ALATHR1c), EC 3.4.11.23
   L-alanyl-L-threonine + H2O <-> L-alanine + L-threonine  (cytoplasm)
   Genes: D498_RS0124365 or D498_RS0120995 or D498_RS0104960 or D498_RS0114160 or D498_RS0118690 or D498_RS0112710

8. Hydrolysis of L-methionyl-L-alanine (METALA1c), EC 3.4.11.23
   H2O + L-methionyl-L-alanine <-> L-alanine + L-methionine  (cytoplasm)
   Genes: D498_RS0124365 or D498_RS0120995 or D498_RS0104960 or D498_RS0114160 or D498_RS0118690 or D498_RS0112710

9. Hydrolysis of Glycyl-L-methionine (GLYMET1c), EC 3.4.11.23
   Glycyl-L-methionine + H2O <-> Glycine + L-methionine  (cytoplasm)
   Genes: D498_RS0104960 or D498_RS0124365 or D498_RS0120995 or D498_RS0114160 or D498_RS0118690 or D498_RS0112710

10. Hydrolysis of Glycyl-L-asparagine (GLYASN1c), EC 3.4.11.23
   Glycyl-L-asparagine + H2O <-> L-asparagine + Glycine  (cytoplasm)
   Genes: D498_RS0120995 or D498_RS0124365 or D498_RS0104960 or D498_RS0114160 or D498_RS0118690 or D498_RS0112710

11. Hydrolysis of Glycyl-L-aspartate (GLYASP1c), EC 3.4.11.23
   Glycyl-L-aspartate + H2O <-> L-aspartate + Glycine  (cytoplasm)
   Genes: D498_RS0120995 or D498_RS0124365 or D498_RS0104960 or D498_RS0114160 or D498_RS0118690 or D498_RS0112710

12. Hydrolysis of Glycyl-L-glutamine (GLYGLN1c), EC 3.4.11.23
   Glycyl-L-glutamine + H2O <-> L-glutamine + Glycine  (cytoplasm)
   Genes: D498_RS0104960 or D498_RS0120995 or D498_RS0124365 or D498_RS0114160 or D498_RS0118690 or D498_RS0112710

13. Hydrolysis of Glycyl-L-glutamate (GLYGLU1c), EC 3.4.11.23
   Glycyl-L-glutamate + H2O <-> L-glutamate + Glycine  (cytoplasm)
   Genes: D498_RS0104960 or D498_RS0124365 or D498_RS0120995 or D498_RS0114160 or D498_RS0118690 or D498_RS0112710

14. Hydrolysis of Glycylleucine (GLYLEUHYDROc), EC 3.4.11.2
   Glycylleucine + H2O <-> Glycine + L-leucine  (cytoplasm)
   Genes: D498_RS0104960 or D498_RS0124365 or D498_RS0120995 or D498_RS0114160 or D498_RS0118690 or D498_RS0112710

15. Hydrolysis of Glycylphenylalanine (GLYPHEHYc), EC 3.4.11.2
   Glycylphenylalanine + H2O <-> Glycine + L-phenylalanine  (cytoplasm)
   Genes: D498_RS0124365 or D498_RS0120995 or D498_RS0104960 or D498_RS0114160 or D498_RS0118690 or D498_RS0112710

16. Hydrolysis of Prolylglycine (GLYPROPRO1c), EC 3.4.13.18
   Glycylproline + H2O <-> Glycine + L-proline  (cytoplasm)
   Genes: D498_RS0120995 or D498_RS0124365 or D498_RS0104960 or D498_RS0114160 or D498_RS0118690 or D498_RS0112710

17. Hydrolysis of Glycyl-L-tyrosine (GLYTYR1c), EC 3.4.11.23
   Glycyl-L-tyrosine + H2O <-> Glycine + L-tyrosine  (cytoplasm)
   Genes: D498_RS0104960 or D498_RS0124365 or D498_RS0120995 or D498_RS0114160 or D498_RS0118690 or D498_RS0112710

18. Gly-Cys aminopeptidase (AMPTASEGC)
   Gly-Cys + H2O -> L-cysteine + Glycine  (cytoplasm)
   Genes: D498_RS0104960 or D498_RS0120995 or D498_RS0124365 or D498_RS0114160 or D498_RS0118690 or D498_RS0112710